Pyruvate metabolism in an organism or community that the file does not name
Subsystem of Model Exported from COBRA Toolbox (emilpaulitz/PCM), a genome-scale metabolic model of an organism or community that the file does not name. It holds 25 reactions and 15 genes.

1. pyruvate:pyruvate acetaldehydetransferase (decarboxylating); (R00006), EC 2.2.1.6
   2 Pyruvate + H+, proton -> 2-Acetolactate + CO2, carbon dioxide  (chloroplast)
   Genes: ATAre_1_3G43800

2. ATP:pyruvate,water phosphotransferase (R00199)
   H2O, water + Adenosine 5-triphosphate + Pyruvate -> Adenosine 5-monophosphate + Orthophosphate + Phosphoenolpyruvate + 2 H+, proton  (chloroplast)
   Note: Evidence and GPR from Uniprot or BRENDA

3. NTP:pyruvate O2-phosphotransferase (R02320_EXP_1), EC 2.7.1.40
   Phosphoenolpyruvate + 2 H+, proton + NDP -> Pyruvate + Nucleoside triphosphate  (chloroplast)
   Genes: ATAre_1_1G38690 and ATAre_1_3G32040

4. pyruvate:carbon-dioxide ligase (ADP-forming) (R00344)
   Adenosine 5-triphosphate + Pyruvate + Bicarbonate -> Adenosine 5-diphosphate + Orthophosphate + Oxaloacetate + H+, proton  (chloroplast)
   Note: Evidence and GPR from Uniprot or BRENDA

5. (S)-malate:NADP+ oxidoreductase (reversible) (R00343_REV), EC 1.1.1.82
   NADPH + Oxaloacetate + H+, proton -> NADP+ + Malate  (chloroplast)
   Genes: ATAre_1_5G56120

6. (S)-malate:NADP+ oxidoreductase (R00343), EC 1.1.1.82
   NADP+ + Malate -> NADPH + Oxaloacetate + H+, proton  (chloroplast)
   Genes: ATAre_1_5G56120

7. (S)-lactate:NAD+ oxidoreductase (reversible) (R00703_REV)
   NADH + Pyruvate + 2 H+, proton -> (S)-Lactate + NAD+  (chloroplast)
   Note: Evidence and GPR from Uniprot or BRENDA

8. (S)-lactate:NAD+ oxidoreductase (R00703)
   (S)-Lactate + NAD+ -> NADH + Pyruvate + 2 H+, proton  (chloroplast)
   Note: Evidence and GPR from Uniprot or BRENDA

9. (R)-S-Lactoylglutathione hydrolase (reversible) (R01736_REV_EXP_1)
   Glutathione + 2 H+, proton + (R)-Lactate -> H2O, water + (R)-S-Lactoylglutathione  (chloroplast)
   Genes: ATAre_1_1G14990

10. acetyl-CoA:3-methyl-2-oxobutanoate C-acetyltransferase (thioester-hydrolysing, carboxymethyl-forming); (R01213_EXP_1), EC 2.3.3.13
   H2O, water + [FA0705] CoA 2:0 [Acetyl coenzyme A] + 3-Methyl-2-oxobutanoate -> H+, proton + alpha-Isopropylmalate + CoA  (chloroplast)
   Genes: ATAre_1_1G27050

11. (R)-S-Lactoylglutathione hydrolase (reversible) (R01736_REV_EXP_2)
   Glutathione + 2 H+, proton + (R)-Lactate -> H2O, water + (R)-S-Lactoylglutathione  (chloroplast)
   Genes: ATAre_1_2G29770

12. acetyl-CoA:3-methyl-2-oxobutanoate C-acetyltransferase (thioester-hydrolysing, carboxymethyl-forming); (R01213_EXP_2), EC 2.3.3.13
   H2O, water + [FA0705] CoA 2:0 [Acetyl coenzyme A] + 3-Methyl-2-oxobutanoate -> H+, proton + alpha-Isopropylmalate + CoA  (chloroplast)
   Genes: ATAre_1_1G65250

13. NTP:pyruvate O2-phosphotransferase (R02320_EXP_2), EC 2.7.1.40
   Phosphoenolpyruvate + 2 H+, proton + NDP -> Pyruvate + Nucleoside triphosphate  (chloroplast)
   Genes: ATAre_1_3G32040 and ATAre_1_5G50840

14. (R)-S-Lactoylglutathione methylglyoxal-lyase (isomerizing) (reversible) (R02530_REV)
   Glutathione + H+, proton + Methylglyoxal -> (R)-S-Lactoylglutathione  (chloroplast)
   Genes: ATAre_1_1G58970

15. (R)-S-Lactoylglutathione hydrolase (R01736_EXP_1)
   H2O, water + (R)-S-Lactoylglutathione -> Glutathione + 2 H+, proton + (R)-Lactate  (chloroplast)
   Genes: ATAre_1_1G14990

16. (R)-S-Lactoylglutathione hydrolase (R01736_EXP_2)
   H2O, water + (R)-S-Lactoylglutathione -> Glutathione + 2 H+, proton + (R)-Lactate  (chloroplast)
   Genes: ATAre_1_2G29770

17. (R)-S-Lactoylglutathione methylglyoxal-lyase (isomerizing) (R02530)
   (R)-S-Lactoylglutathione -> Glutathione + H+, proton + Methylglyoxal  (chloroplast)
   Genes: ATAre_1_1G58970

18. acetyl-CoA:3-methyl-2-oxobutanoate C-acetyltransferase (thioester-hydrolysing, carboxymethyl-forming); (R01213_EXP_3), EC 2.3.3.13
   H2O, water + [FA0705] CoA 2:0 [Acetyl coenzyme A] + 3-Methyl-2-oxobutanoate -> H+, proton + alpha-Isopropylmalate + CoA  (chloroplast)
   Genes: ATAre_1_5G29550

19. acetyl-CoA:3-methyl-2-oxobutanoate C-acetyltransferase (thioester-hydrolysing, carboxymethyl-forming); (R01213_EXP_4), EC 2.3.3.13
   H2O, water + [FA0705] CoA 2:0 [Acetyl coenzyme A] + 3-Methyl-2-oxobutanoate -> H+, proton + alpha-Isopropylmalate + CoA  (chloroplast)
   Genes: ATAre_1_5G29560

20. 2-(alpha-Hydroxyethyl)thiamine diphosphate:lipoamide (R03270_EXP_1), EC 1.2.4.1
   2-(alpha-Hydroxyethyl)thiamine diphosphate + Enzyme N6-(lipoyl)lysine -> ThPP, Thiamine pyrophosphate + (R)-N6-(S8-acetyldihydrolipoyl)-L-lysine residue  (chloroplast)
   Genes: ATAre_1_1G10190

21. (reversible) (R03270_REV_EXP_1), EC 1.2.4.1
   ThPP, Thiamine pyrophosphate + (R)-N6-(S8-acetyldihydrolipoyl)-L-lysine residue -> 2-(alpha-Hydroxyethyl)thiamine diphosphate + Enzyme N6-(lipoyl)lysine  (chloroplast)
   Genes: ATAre_1_1G10190

22. 2-(alpha-Hydroxyethyl)thiamine diphosphate:lipoamide (R03270_EXP_2), EC 1.2.4.1
   2-(alpha-Hydroxyethyl)thiamine diphosphate + Enzyme N6-(lipoyl)lysine -> ThPP, Thiamine pyrophosphate + (R)-N6-(S8-acetyldihydrolipoyl)-L-lysine residue  (chloroplast)
   Genes: ATAre_1_1G36570

23. (reversible) (R03270_REV_EXP_2), EC 1.2.4.1
   ThPP, Thiamine pyrophosphate + (R)-N6-(S8-acetyldihydrolipoyl)-L-lysine residue -> 2-(alpha-Hydroxyethyl)thiamine diphosphate + Enzyme N6-(lipoyl)lysine  (chloroplast)
   Genes: ATAre_1_1G36570

24. 2-(alpha-Hydroxyethyl)thiamine diphosphate:lipoamide (R03270_EXP_3), EC 1.2.4.1
   2-(alpha-Hydroxyethyl)thiamine diphosphate + Enzyme N6-(lipoyl)lysine -> ThPP, Thiamine pyrophosphate + (R)-N6-(S8-acetyldihydrolipoyl)-L-lysine residue  (chloroplast)
   Genes: ATAre_1_2G32890

25. (reversible) (R03270_REV_EXP_3), EC 1.2.4.1
   ThPP, Thiamine pyrophosphate + (R)-N6-(S8-acetyldihydrolipoyl)-L-lysine residue -> 2-(alpha-Hydroxyethyl)thiamine diphosphate + Enzyme N6-(lipoyl)lysine  (chloroplast)
   Genes: ATAre_1_2G32890